69823.0 (lanl/friendlyNets): Phosphonate and phosphinate metabolism
Organism: Selenomonas sputigena
3 reactions and 3 genes.
The model file names no subsystems; reactions are grouped by the subsystem or pathway that their identifiers have in BiGG, VMH, KEGG or MetaCyc, so a group may be only a fragment of its pathway.

1. (2-Aminoethyl)phosphonate:pyruvate aminotransferase, EC 2.6.1.37
   Ciliatine + Pyruvate ⇌ L-Alanine + Phosphonoacetaldehyde  (cytosol)
   Genes: WP_265071019.1

2. Phosphoenolpyruvate 2,3-phosphonomutase, EC 5.4.2.9
   Phosphoenolpyruvate ⇌ 3-Phosphonopyruvate  (cytosol)
   Genes: WP_265070939.1

3. 3-phosphonopyruvate carboxy-lyase, EC 4.1.1.82
   3-Phosphonopyruvate + 2 H+ → Phosphonoacetaldehyde + CO2  (cytosol)
   Genes: WP_265071021.1